One subsystem of EMBL GEMs Burkholderia cepacia ATCC 25416 UCB 717, a genome-scale metabolic model of Burkholderia cepacia ATCC 25416 UCB 717: 19 reactions and 23 genes.
The model file names no subsystems; reactions are grouped by the subsystem or pathway that their identifiers have in BiGG, VMH, KEGG or MetaCyc, so a group may be only a fragment of its pathway.

1. 3-hydroxyisobutyryl-CoA hydrolase, EC 3.1.2.4
   H2O + (S)-3-Hydroxyisobutyryl-CoA → CoA + H+ + 3-Hydroxy-2-methylpropanoate  (cytosol)

2. 3-hydroxyisobutyrate dehydrogenase, EC 1.1.1.35
   NAD+ + 3-Hydroxy-2-methylpropanoate → H+ + NADH + (S)-Methylmalonate semialdehyde  (cytosol)
   Genes: WP_027791227.1

3. Acetolactate synthase, EC 2.2.1.6
   H+ + 2 Pyruvate → (S)-2-Acetolactate + CO2  (cytosol)
   Genes: BURCE16_RS19605 or (ilvN and WP_027786860.1)

4. Ketol-acid reductoisomerase (2,3-dihydroxy-3-methylbutanoate), EC 1.1.1.86
   (R)-2,3-Dihydroxy-3-methylbutanoate + NADP+ ⇌ (S)-2-Acetolactate + H+ + NADPH  (cytosol)
   Genes: ilvC

5. Acyl CoA dehydrogenase  isobutyryl CoA, EC 1.3.99.2
   O2 + 2 Isobutyryl-CoA → 2 H2O + 2 2-Methylprop-2-enoyl-CoA  (cytosol)
   Genes: WP_021160073.1 or WP_027791456.1

6. Dihydroxy-acid dehydratase (2,3-dihydroxy-3-methylbutanoate), EC 4.2.1.9
   (R)-2,3-Dihydroxy-3-methylbutanoate → 3-Methyl-2-oxobutanoate + H2O  (cytosol)
   Genes: WP_027786716.1 or BURCE16_RS29740 or WP_027790683.1 or WP_027791333.1

7. 2-isopropylmalate synthase, EC 2.3.3.13
   3-Methyl-2-oxobutanoate + Acetyl-CoA + H2O → 3-Carboxy-3-hydroxy-4-methylpentanoate + CoA + H+  (cytosol)
   Genes: WP_027786861.1 or WP_027790002.1

8. 2-isopropylmalate hydratase, EC 4.2.1.33
   2-Isopropylmaleate + H2O ⇌ 3-Carboxy-3-hydroxy-4-methylpentanoate  (cytosol)
   Genes: leuC or (leuC and WP_027791138.1)

9. Valine transaminase, EC 2.6.1.6
   2-Oxoglutarate + L-Valine ⇌ 3-Methyl-2-oxobutanoate + L-Glutamate  (cytosol)
   Genes: BURCE16_RS14310 or WP_080981890.1

10. Isoleucine transaminase, EC 2.6.1.42
   2-Oxoglutarate + L-Isoleucine ⇌ (S)-3-Methyl-2-oxopentanoate + L-Glutamate  (cytosol)
   Genes: BURCE16_RS14310 or WP_080981890.1

11. Leucine transaminase, EC 2.6.1.67
   2-Oxoglutarate + L-Leucine ⇌ 4-Methyl-2-oxopentanoate + L-Glutamate  (cytosol)
   Genes: WP_080981890.1

12. Leucine transaminase (irreversible), EC 2.6.1.67
   4-Methyl-2-oxopentanoate + L-Glutamate → 2-Oxoglutarate + L-Leucine  (cytosol)
   Genes: BURCE16_RS14310 or WP_027791545.1

13. 3-isopropylmalate dehydrogenase, EC 1.1.1.85
   3-Carboxy-2-hydroxy-4-methylpentanoate + NAD+ → 3-Carboxy-4-methyl-2-oxopentanoate + H+ + NADH  (cytosol)
   Genes: WP_027791139.1

14. 2-Oxo-4-methyl-3-carboxypentanoate decarboxylation, EC 1.1.1.85
   3-Carboxy-4-methyl-2-oxopentanoate + H+ → 4-Methyl-2-oxopentanoate + CO2  (cytosol)
   Genes: none (spontaneous)

15. 3-isopropylmalate dehydratase, EC 4.2.1.33
   3-Carboxy-2-hydroxy-4-methylpentanoate ⇌ 2-Isopropylmaleate + H2O  (cytosol)
   Genes: leuC or (leuC and WP_027791138.1)

16. L-threonine deaminase, EC 4.3.1.19
   L-Threonine → 2-Oxobutanoate + Ammonium  (cytosol)
   Genes: WP_027787908.1 or WP_027789147.1 or BURCE16_RS21170 or WP_027791934.1

17. 2-aceto-2-hydroxybutanoate synthase, EC 2.2.1.6
   2-Oxobutanoate + H+ + Pyruvate → (S)-2-Aceto-2-hydroxybutanoate + CO2  (cytosol)
   Genes: ilvN and WP_027786860.1

18. Ketol-acid reductoisomerase (2-Acetolactate), EC 1.1.1.86
   (S)-2-Aceto-2-hydroxybutanoate + H+ + NADPH ⇌ (R)-2,3-Dihydroxy-3-methylpentanoate + NADP+  (cytosol)
   Genes: ilvC

19. Dihydroxy-acid dehydratase (2,3-dihydroxy-3-methylpentanoate), EC 4.2.1.9
   (R)-2,3-Dihydroxy-3-methylpentanoate → (S)-3-Methyl-2-oxopentanoate + H2O  (cytosol)
   Genes: WP_027786716.1 or BURCE16_RS29740 or WP_027790683.1 or WP_027791333.1

Genes: ilvN, WP_027786860.1, BURCE16_RS19605, WP_021160073.1, WP_027791456.1, WP_027786716.1, BURCE16_RS29740, WP_027790683.1, WP_027791333.1, WP_027791227.1, BURCE16_RS14310, WP_080981890.1, WP_027791139.1, leuC, WP_027791138.1, WP_027786861.1, WP_027790002.1, ilvC, WP_027791545.1, WP_027787908.1, WP_027789147.1, BURCE16_RS21170, WP_027791934.1

Subsystem: Valine, leucine, and isoleucine metabolism